EMBL GEMs Fulvimarina pelagi HTCC2506: Glycolysis / Gluconeogenesis
Organism: Fulvimarina pelagi HTCC2506
23 reactions and 27 genes.
The model file names no subsystems; reactions are grouped by the subsystem or pathway that their identifiers have in BiGG, VMH, KEGG or MetaCyc, so a group may be only a fragment of its pathway.

- Ethanol + NADP+ ⇌ Acetaldehyde + H+ + NADPH in the cytosol. Alcohol dehydrogenase (ethanol, NADP) (EC 1.1.1.1, 1.1.1.184, 1.1.1.2), encoded by WP_007065772.1 or WP_007068625.1.
- D-Glycerate 2-phosphate ⇌ H2O + Phosphoenolpyruvate in the cytosol. Enolase (EC 4.2.1.11), encoded by WP_007067356.1.
- ADP + H+ + Phosphoenolpyruvate → ATP + Pyruvate in the cytosol. Pyruvate kinase (EC 2.7.1.40), encoded by WP_007066237.1 or WP_040488973.1.
- L-Lactate + NAD+ ⇌ H+ + NADH + Pyruvate in the cytosol. L-lactate dehydrogenase (EC 1.1.1.27), encoded by WP_007068081.1.
- CoA + Pyruvate + 2 Oxidized ferredoxin → Acetyl-CoA + CO2 + H+ + 2 Reduced ferredoxin in the cytosol. Pyruvate-ferredoxin oxidoreductase (EC 1.2.7.1, 1.2.7.11), no gene assigned.
- D-Fructose 1,6-bisphosphate ⇌ Dihydroxyacetone phosphate + Glyceraldehyde 3-phosphate in the cytosol. Fructose-bisphosphate aldolase (EC 4.1.2.13), encoded by WP_007066182.1.
- Dihydroxyacetone phosphate ⇌ Glyceraldehyde 3-phosphate in the cytosol. Triose-phosphate isomerase (EC 5.3.1.1), encoded by WP_007066979.1 or WP_007067361.1.
- D-Fructose 6-phosphate ⇌ Dihydroxyacetone + Glyceraldehyde 3-phosphate in the cytosol. Fructose 6-phosphate aldolase (EC 4.1.2), no gene assigned.
- Glyceraldehyde 3-phosphate + NAD+ + Phosphate ⇌ 3-Phospho-D-glyceroyl phosphate + H+ + NADH in the cytosol. Glyceraldehyde-3-phosphate dehydrogenase (EC 1.2.1.59), encoded by WP_007066977.1.
- 3-Phospho-D-glycerate + ATP ⇌ 3-Phospho-D-glyceroyl phosphate + ADP in the cytosol. Phosphoglycerate kinase (EC 2.7.2.3), encoded by WP_007066979.1.
- D-Fructose 1,6-bisphosphate + H2O → D-Fructose 6-phosphate + Phosphate in the cytosol. Fructose-bisphosphatase (EC 3.1.3.11), encoded by WP_007066516.1 or WP_007067178.1.
- Beta D glucose 6 phosphate ⇌ D-Fructose 6-phosphate in the cytosol. Glucose 6 phosphate isomerase (EC 5.3.1.9), encoded by WP_007068295.1.
- D-Glucose 6-phosphate ⇌ D-Fructose 6-phosphate in the cytosol. Glucose-6-phosphate isomerase (EC 5.3.1.9), encoded by WP_007068295.1.
- NAD+ + Dihydrolipolprotein → H+ + NADH + Lipoylprotein in the cytosol. Glycine-cleavage complex (EC 1.8.1.4), encoded by WP_007068812.1.
- ATP + D-Glucose → ADP + D-Glucose 6-phosphate + H+ in the cytosol. Hexokinase (D-glucose:ATP) (EC 2.7.1.2), encoded by WP_007066063.1 or WP_007067957.1 or WP_007068651.1.
- GTP + Oxaloacetate → CO2 + GDP + Phosphoenolpyruvate in the cytosol. PEPCK re (EC 4.1.1.32), encoded by WP_007066969.1.
- D-Glycerate 2-phosphate ⇌ 3-Phospho-D-glycerate in the cytosol. Phosphoglycerate mutase (EC 5.4.2.12), encoded by WP_007066912.1 or WP_007067084.1 or WP_007067774.1.
- Glycogen → Branching glycogen in the cytosol. 1,4-alpha-glucan branching enzyme (glycogen -> bglycogen) (EC 2.4.1.18), encoded by WP_007067129.1.
- Branching glycogen + Phosphate → D-Glucose 1-phosphate in the cytosol. Glycogen phosphorylase (EC 2.4.1.1), encoded by WP_007068294.1.
- ATP + D-Glucose 1-phosphate + H+ → ADPglucose + Diphosphate in the cytosol. Glucose-1-phosphate adenylyltransferase (EC 2.7.7.27), encoded by WP_007066053.1 or WP_040489166.1.
- ADPglucose → ADP + Glycogen + H+ in the cytosol. Glycogen synthase (ADPGlc) (EC 2.4.1.21), encoded by WP_007068292.1.
- Glycogen + Phosphate → D-Glucose 1-phosphate in the cytosol. Glycogen phosphorylase, encoded by WP_007068294.1.
- Branching glycogen → Glycogen in the cytosol. Glycogen debranching enzyme (bglycogen -> glycogen) (EC 2.4.1.18), encoded by WP_007066610.1.